A. oryzae genome-scale model (opencobra/cobratoolbox): Ethanolamine, choline, phosphocholine metabolism
Organism: an organism or community that the file does not name
7 reactions and 6 genes.

reaction | equation | compartment | EC | gene rule | PMID
r1558: Serine decarboxylase | L-serine_C3H7NO3 → CO2_CO2 + ethanolamine_C2H7NO | cytosol | 4.1.1.- | - | -
r1559: Ethanolamine kinase | ATP_C10H16N5O13P3 + ethanolamine_C2H7NO → ADP_C10H15N5O10P2 + ethanolamine phosphate_C2H8NO4P | cytosol | 2.7.1.82 | AO090038000268 | -
r1560: Phosphoethanolamine N-methyltransferase | ethanolamine phosphate_C2H8NO4P + 3 S-adenosyl-L-methionine_C15H22N6O5S → choline phosphate_C5H14NO4P + 3 S-adenosyl-L-homocysteine_C14H20N6O5S | cytosol | 2.1.1.103 | AO090701000122 | -
r1563: Cholinephosphate cytidylyltransferase | CTP_C9H16N3O14P3 + choline phosphate_C5H14NO4P → CDP-choline_C14H26N4O11P2 + diphosphate_H4O7P2 | cytosol | 2.7.7.15 | AO090005001594 | -
r1564: Phosphoethanolamine transferase | CTP_C9H16N3O14P3 + ethanolamine phosphate_C2H8NO4P → CDP-ethanolamine_C11H20N4O11P2 + diphosphate_H4O7P2 | cytosol | 2.7.7.14 | AO090023001003 | -
r1561: Choline kinase | ATP_C10H16N5O13P3 + choline_C5H14NO → ADP_C10H15N5O10P2 + choline phosphate_C5H14NO4P | cytosol | 2.7.1.32 | AO090005001098 | -
r1562: Choline kinase | ATP_C10H16N5O13P3 + choline_C5H14NO → ADP_C10H15N5O10P2 + choline phosphate_C5H14NO4P | cytosol | 2.7.1.32 | ZY029856 | -